Nitrotoluene degradation in Escherichia coli O26:H11 (strain 11368 / EHEC)
Subsystem of Path2Models BMID000000141297, a genome-scale metabolic model of Escherichia coli O26:H11 (strain 11368 / EHEC). It holds 4 reactions and 7 genes.
The model assigns no subsystems; reactions are grouped by the KEGG pathway of their KEGG reaction, so a group may be only a fragment of its pathway. Arrows are two-way because the pipeline did not curate directions.

- 2,4-Diamino-6-nitrotoluene ⇌ 2,4-Diamino-6-hydroxylaminotoluene in the intracellular. R08034 (EC 1.12.7.2, 1.12.99.6, 1.2.7.1, 1.2.7.4, 1.2.99.2, 2.1.1.245), encoded by ECO26_1527 or ECO26_1528 or ECO26_4102 or ECO26_4105.
- H2O + 2-hydroxylamino-4,6-dinitrotoluene + 2 NAD(+) ⇌ 2 H(+) + 2 NADH(2-) + 2,4,6-trinitrotoluene in the intracellular. R08042 (EC 1.-.-.-), encoded by ECO26_0650 or ECO26_0978 or ECO26_2379.
- 2 H(+) + 2 NADH(2-) + 2,4,6-trinitrotoluene ⇌ 4-hydroxylamino-2,6-dinitrotoluene + H2O + 2 NAD(+) in the intracellular. R08017 (EC 1.-.-.-), encoded by ECO26_0650 or ECO26_0978 or ECO26_2379.
- 2 H(+) + 2,4,6-trinitrotoluene + 2 NADPH ⇌ 4-hydroxylamino-2,6-dinitrotoluene + H2O + 2 NADP(+) in the intracellular. R08014 (EC 1.-.-.-, 1.7.1.-), encoded by ECO26_0650 or ECO26_0978 or ECO26_2379.

Genes: ECO26_1527, ECO26_1528, ECO26_4102, ECO26_4105, ECO26_0650, ECO26_0978, ECO26_2379